Cardiolipin Biosynthesis CL(13:0/a-17:0/i-20:0/21:0) (SMP0624198)

Organism: Rattus norvegicus
Category: Metabolite Pathway / Metabolic
Propagated by homology from SMP0196906

Description
Cardiolipin (CL) is an important component of the inner mitochondrial membrane where it constitutes about 20% of the total lipid composition. It is essential for the optimal function of numerous enzymes that are involved in mitochondrial energy metabolism (Wikipedia). Cardiolipin biosynthesis occurs mainly in the mitochondria, but there also exists an alternative synthesis route for CDP-diacylglycerol that takes place in the endoplasmic reticulum. This second route may supplement this pathway. All membrane-localized enzymes are coloured dark green in the image. First, dihydroxyacetone phosphate (or glycerone phosphate) from glycolysis is used by the cytosolic enzyme glycerol-3-phosphate dehydrogenase [NAD(+)] to synthesize sn-glycerol 3-phosphate. Second, the mitochondrial outer membrane enzyme glycerol-3-phosphate acyltransferase esterifies an acyl-group to the sn-1 position of sn-glycerol 3-phosphate to form 1-acyl-sn-glycerol 3-phosphate (lysophosphatidic acid or LPA). Third, the enzyme 1-acyl-sn-glycerol-3-phosphate acyltransferase converts LPA into phosphatidic acid (PA or 1,2-diacyl-sn-glycerol 3-phosphate) by esterifying an acyl-group to the sn-2 position of the glycerol backbone. PA is then transferred to the inner mitochondrial membrane to continue cardiolipin synthesis. Fourth, magnesium-dependent phosphatidate cytidylyltransferase catalyzes the conversion of PA into CDP-diacylglycerol. Fifth, CDP-diacylglycerol--glycerol-3-phosphate 3-phosphatidyltransferase synthesizes phosphatidylglycerophosphate (PGP). Sixth, phosphatidylglycerophosphatase and protein-tyrosine phosphatase dephosphorylates PGP to form phosphatidylglycerol (PG). Last, cardiolipin synthase catalyzes the synthesis of cardiolipin by transferring a phosphatidyl group from a second CDP-diacylglycerol to PG. It requires a divalent metal cation cofactor.

References
PMID 15057822, PMID 22673903, PMID 15489334, PMID 15632090